# Biosynthesis of nucleotide sugars - Clostridium saccharoperbutylacetonicum
KEGG pathway csr01250
Organism: Clostridium saccharoperbutylacetonicum (Prokaryotes > Bacteria > Clostridia > Clostridium)
Projected from a reference pathway through KEGG orthologs, so not all of it need apply to this organism.
Class: Pathway map

## UDP-MurNAc biosynthesis, Fru-6P => UDP-MurNAc (module M00995, complete in this genome)
(1) D-Fructose 6-phosphate => D-Glucosamine 6-phosphate. L-Glutamine + D-Fructose 6-phosphate <=> L-Glutamate + D-Glucosamine 6-phosphate (R00768, EC 2.6.1.16). Catalysed by glutamine---fructose-6-phosphate transaminase (isomerizing): glmS1 (Cspa_c02980), glmS2 (Cspa_c21530).
(2) D-Glucosamine 6-phosphate => alpha-D-Glucosamine 1-phosphate. alpha-D-Glucosamine 1-phosphate <=> D-Glucosamine 6-phosphate (R02060, EC 5.4.2.10). Catalysed by phosphoglucosamine mutase: glmM (Cspa_c02610).
(3) alpha-D-Glucosamine 1-phosphate => N-Acetyl-alpha-D-glucosamine 1-phosphate. Acetyl-CoA + alpha-D-Glucosamine 1-phosphate <=> CoA + N-Acetyl-alpha-D-glucosamine 1-phosphate (R05332, EC 2.3.1.157). Catalysed by bifunctional UDP-N-acetylglucosamine pyrophosphorylase / glucosamine-1-phosphate N-acetyltransferase: glmU (Cspa_c01040).
(4) N-Acetyl-alpha-D-glucosamine 1-phosphate => UDP-N-acetyl-alpha-D-glucosamine. UTP + N-Acetyl-alpha-D-glucosamine 1-phosphate <=> Diphosphate + UDP-N-acetyl-alpha-D-glucosamine (R00416, EC 2.7.7.23). Catalysed by bifunctional UDP-N-acetylglucosamine pyrophosphorylase / glucosamine-1-phosphate N-acetyltransferase: glmU.
(5) UDP-N-acetyl-alpha-D-glucosamine => UDP-N-acetyl-3-(1-carboxyvinyl)-D-glucosamine. Phosphoenolpyruvate + UDP-N-acetyl-alpha-D-glucosamine <=> UDP-N-acetyl-3-(1-carboxyvinyl)-D-glucosamine + Orthophosphate (R00660, EC 2.5.1.7). Catalysed by UDP-N-acetylglucosamine 1-carboxyvinyltransferase: murA1 (Cspa_c06290), murA2 (Cspa_c57980).
(6) UDP-N-acetyl-3-(1-carboxyvinyl)-D-glucosamine => UDP-N-acetylmuramate. UDP-N-acetylmuramate + NAD+ <=> UDP-N-acetyl-3-(1-carboxyvinyl)-D-glucosamine + NADH + H+ (R03191, EC 1.3.1.98). Catalysed by UDP-N-acetylmuramate dehydrogenase: murB (Cspa_c55120). Alternatively: UDP-N-acetylmuramate + NADP+ <=> UDP-N-acetyl-3-(1-carboxyvinyl)-D-glucosamine + NADPH + H+ (R03192, EC 1.3.1.98). Catalysed by UDP-N-acetylmuramate dehydrogenase: murB.

## dTDP-Qui3NAc biosynthesis, Glc-1P => dTDP-Qui3NAc (module M01024, complete in this genome)
(1) D-Glucose 1-phosphate => dTDP-glucose. dTTP + D-Glucose 1-phosphate <=> Diphosphate + dTDP-glucose (R02328, EC 2.7.7.24). Catalysed by glucose-1-phosphate thymidylyltransferase: rmlA1 (Cspa_c12100), rmlA2 (Cspa_c19900), rmlA3 (Cspa_c25830), rmlA4 (Cspa_c54310).
(2) dTDP-glucose => dTDP-4-oxo-6-deoxy-D-glucose. dTDP-glucose <=> dTDP-4-oxo-6-deoxy-D-glucose + H2O (R06513, EC 4.2.1.46). Catalysed by dTDP-glucose 4,6-dehydratase: rfbB1 (Cspa_c12130), rfbB2 (Cspa_c12330), rffG2 (Cspa_c54290).
(3) dTDP-4-oxo-6-deoxy-D-glucose <=> dTDP-3-oxo-6-deoxy-D-glucose (R06424, EC 5.3.2.4). Catalysed by TDP-4-oxo-6-deoxy-alpha-D-glucose-3,4-oxoisomerase: Cspa_c19620.
(4) dTDP-3-oxo-6-deoxy-D-glucose => dTDP-3-amino-3,6-dideoxy-D-glucose. dTDP-3-oxo-6-deoxy-D-glucose + L-Glutamate <=> dTDP-3-amino-3,6-dideoxy-D-glucose + 2-Oxoglutarate (R06423, EC 2.6.1.89). Catalysed by dTDP-3-amino-3,6-dideoxy-alpha-D-glucopyranose transaminase: eryC (Cspa_c19610).
(5) dTDP-3-amino-3,6-dideoxy-D-glucose => dTDP-3-acetamido-3,6-dideoxy-alpha-D-glucose. Acetyl-CoA + dTDP-3-amino-3,6-dideoxy-D-glucose <=> CoA + dTDP-3-acetamido-3,6-dideoxy-alpha-D-glucose (R12549, EC 2.3.1.-). Catalysed by dTDP-D-Quip3N acetylase: Cspa_c19640, Cspa_c54180.

## dTDP-L-Rha biosynthesis, Glc-1P => dTDP-L-Rha (module M00793, complete in this genome)
(1) D-Glucose 1-phosphate => dTDP-glucose. Reaction R02328 (rmlA1, rmlA2, rmlA3, rmlA4), as in step 1 of module M01024.
(2) dTDP-glucose => dTDP-4-oxo-6-deoxy-D-glucose. Reaction R06513 (rfbB1, rfbB2, rffG2), as in step 2 of module M01024.
(3) dTDP-4-oxo-6-deoxy-D-glucose <=> dTDP-4-dehydro-beta-L-rhamnose (R06514, EC 5.1.3.13). Catalysed by dTDP-4-dehydrorhamnose 3,5-epimerase: rmlC1 (Cspa_c12110), rmlC2 (Cspa_c12310), rfbC (Cspa_c54300).
(4) dTDP-4-dehydro-beta-L-rhamnose => dTDP-L-rhamnose. dTDP-L-rhamnose + NADP+ <=> dTDP-4-dehydro-beta-L-rhamnose + NADPH + H+ (R02777, EC 1.1.1.133). Catalysed by dTDP-4-dehydrorhamnose reductase: spsK1 (Cspa_c12120), spsK2 (Cspa_c12320), Cspa_c28910, Cspa_c54270.

## UDP-Glc biosynthesis, Glc => UDP-Glc (module M00549, complete in this genome)
(1) alpha-D-Glucose => alpha-D-Glucose 6-phosphate. ATP + alpha-D-Glucose <=> ADP + alpha-D-Glucose 6-phosphate (R01786, EC 2.7.1.2). Catalysed by glucokinase: glcK1 (Cspa_c40960), glcK2 (Cspa_c43050), glcK3 (Cspa_c52690), glcK4 (Cspa_c55570).
(2) alpha-D-Glucose 6-phosphate => D-Glucose 1-phosphate. D-Glucose 1-phosphate <=> alpha-D-Glucose 6-phosphate (R00959, EC 5.4.2.2). Catalysed by phosphoglucomutase: pgcA (Cspa_c10680).
(3) D-Glucose 1-phosphate => UDP-glucose. UTP + D-Glucose 1-phosphate <=> Diphosphate + UDP-glucose (R00289, EC 2.7.7.9). Catalysed by UTP--glucose-1-phosphate uridylyltransferase: galU (Cspa_c12190), gtaB (Cspa_c53460).

## UDP-Gal biosynthesis, Gal => UDP-Gal (module M00554, complete in this genome)
(1) alpha-D-Galactose => alpha-D-Galactose 1-phosphate. ATP + alpha-D-Galactose <=> ADP + alpha-D-Galactose 1-phosphate (R01092, EC 2.7.1.6). Catalysed by galactokinase: galK (Cspa_c46540).
(2) alpha-D-Galactose 1-phosphate => UDP-alpha-D-galactose. UDP-glucose + alpha-D-Galactose 1-phosphate <=> D-Glucose 1-phosphate + UDP-alpha-D-galactose (R00955, EC 2.7.7.12). Catalysed by UDPglucose--hexose-1-phosphate uridylyltransferase: galT (Cspa_c46560).

## CDP-Abe biosynthesis, Glc-1P => CDP-Abe (module M01030, partly present)
(1) D-Glucose 1-phosphate => CDP-glucose. CTP + D-Glucose 1-phosphate <=> Diphosphate + CDP-glucose (R00956, EC 2.7.7.33). Catalysed by glucose-1-phosphate cytidylyltransferase: rfbF (Cspa_c54150).
(2) CDP-glucose => CDP-4-dehydro-6-deoxy-D-glucose. CDP-glucose <=> CDP-4-dehydro-6-deoxy-D-glucose + H2O (R02426, EC 4.2.1.45). Catalysed by CDP-glucose 4,6-dehydratase: rfbG (Cspa_c54140).
(3) CDP-4-dehydro-6-deoxy-D-glucose => CDP-4-dehydro-3,6-dideoxy-D-glucose. CDP-4-dehydro-3,6-dideoxy-D-glucose + NAD+ + H2O <=> CDP-4-dehydro-6-deoxy-D-glucose + NADH + H+ (R03391, EC 1.17.1.1). Catalysed by CDP-4-dehydro-6-deoxyglucose reductase, E1: rfbH (Cspa_c54130). Alternatively: CDP-4-dehydro-3,6-dideoxy-D-glucose + NADP+ + H2O <=> CDP-4-dehydro-6-deoxy-D-glucose + NADPH + H+ (R03392, EC 1.17.1.1). Catalysed by CDP-4-dehydro-6-deoxyglucose reductase, E1: rfbH.
(4) CDP-4-dehydro-3,6-dideoxy-D-glucose => CDP-abequose. Reaction R08711. No gene is listed for this step.

## UDP-ManNAc3NAcA biosynthesis, UDP-GlcNAc => UDP-ManNAc3NAcA (module M01035, partly present)
(1) UDP-N-acetyl-alpha-D-glucosamine => UDP-N-acetyl-2-amino-2-deoxy-D-glucuronate. UDP-N-acetyl-alpha-D-glucosamine + 2 NAD+ + H2O <=> UDP-N-acetyl-2-amino-2-deoxy-D-glucuronate + 2 NADH + 2 H+ (R00421, EC 1.1.1.136). Catalysed by UDP-N-acetyl-D-glucosamine dehydrogenase: wbpA1 (Cspa_c19780), wbpA2 (Cspa_c55370).
(2) UDP-N-acetyl-2-amino-2-deoxy-D-glucuronate => UDP-2-acetamido-2-deoxy-alpha-D-ribo-hex-3-uluronate. UDP-N-acetyl-2-amino-2-deoxy-D-glucuronate + NAD+ <=> UDP-2-acetamido-2-deoxy-alpha-D-ribo-hex-3-uluronate + NADH + H+ (R10140, EC 1.1.1.335). Catalysed by UDP-N-acetyl-2-amino-2-deoxyglucuronate dehydrogenase: Cspa_c53470.
(3) UDP-2-acetamido-2-deoxy-alpha-D-ribo-hex-3-uluronate => UDP-2-acetamido-3-amino-2,3-dideoxy-alpha-D-glucuronate. Reaction R10141. No gene is listed for this step.
(4) UDP-2-acetamido-3-amino-2,3-dideoxy-alpha-D-glucuronate => UDP-2,3-diacetamido-2,3-dideoxy-alpha-D-glucuronate. Acetyl-CoA + UDP-2-acetamido-3-amino-2,3-dideoxy-alpha-D-glucuronate <=> CoA + UDP-2,3-diacetamido-2,3-dideoxy-alpha-D-glucuronate (R10100, EC 2.3.1.201). Catalysed by UDP-2-acetamido-3-amino-2,3-dideoxy-glucuronate N-acetyltransferase: wbpD (Cspa_c55380).
(5) UDP-2,3-diacetamido-2,3-dideoxy-alpha-D-glucuronate <=> UDP-2,3-diacetamido-2,3-dideoxy-alpha-D-mannuronate (R09600, EC 5.1.3.23). Catalysed by UDP-GlcNAc3NAcA epimerase: Cspa_c53520.

## CMP-Pse5Ac7Ac biosynthesis, UDP-GlcNAc => CMP-Pse5Ac7Ac (module M01007, partly present)
(1) UDP-N-acetyl-alpha-D-glucosamine => UDP-2-acetamido-2,6-dideoxy-beta-L-arabino-hexos-4-ulose. UDP-N-acetyl-alpha-D-glucosamine <=> UDP-2-acetamido-2,6-dideoxy-beta-L-arabino-hexos-4-ulose + H2O (R09697, EC 4.2.1.115). Catalysed by UDP-N-acetylglucosamine 4,6-dehydratase: pseB (Cspa_c45680).
(2) UDP-2-acetamido-2,6-dideoxy-beta-L-arabino-hexos-4-ulose => UDP-4-amino-4,6-dideoxy-N-acetyl-beta-L-altrosamine. Reaction R09825. No gene is listed for this step.
(3) UDP-4-amino-4,6-dideoxy-N-acetyl-beta-L-altrosamine => UDP-2,4-bis(acetamido)-2,4,6-trideoxy-beta-L-altropyranose. Reaction R09842. No gene is listed for this step.
(4) UDP-2,4-bis(acetamido)-2,4,6-trideoxy-beta-L-altropyranose => 2,4-Bis(acetamido)-2,4,6-trideoxy-beta-L-altropyranose. UDP-2,4-bis(acetamido)-2,4,6-trideoxy-beta-L-altropyranose + H2O <=> 2,4-Bis(acetamido)-2,4,6-trideoxy-beta-L-altropyranose + UDP (R09834, EC 3.6.1.57). Catalysed by UDP-2,4-diacetamido-2,4,6-trideoxy-beta-L-altropyranose hydrolase: pseG (Cspa_c45300).
(5) 2,4-Bis(acetamido)-2,4,6-trideoxy-beta-L-altropyranose => Pseudaminic acid. 2,4-Bis(acetamido)-2,4,6-trideoxy-beta-L-altropyranose + Phosphoenolpyruvate + H2O <=> Pseudaminic acid + Orthophosphate (R09841, EC 2.5.1.97). Catalysed by pseudaminic acid synthase: pseI (Cspa_c45320).
(6) Pseudaminic acid => CMP-pseudaminic acid. Reaction R09843. No gene is listed for this step.

## UDP-Xyl/L-Ara biosynthesis, UDP-Glc => UDP-Xyl => UDP-L-Ala (module M00997, partly present)
(1) UDP-glucose => UDP-glucuronate. UDP-glucose + H2O + 2 NAD+ <=> UDP-glucuronate + 2 NADH + 2 H+ (R00286, EC 1.1.1.22). Catalysed by UDPglucose 6-dehydrogenase: Cspa_c12030.
(2) UDP-glucuronate => UDP-D-xylose. UDP-glucuronate <=> UDP-D-xylose + CO2 (R01384, EC 4.1.1.35). Catalysed by UDP-glucuronate decarboxylase: rffG1 (Cspa_c19750).
(3) UDP-D-xylose <=> UDP-L-arabinose. Reaction R01473. No gene is listed for this step.

## GDP-Man biosynthesis, Fru-6P => GDP-Man (module M01000, partly present)
(1) D-Fructose 6-phosphate <=> D-Mannose 6-phosphate. D-Mannose 6-phosphate <=> D-Fructose 6-phosphate (R00772, EC 5.3.1.8). Catalysed by mannose-6-phosphate isomerase: gmuF (Cspa_c10820), Cspa_c45460, pmi (Cspa_c52710).
(2) D-Mannose 6-phosphate => D-Mannose 1-phosphate. Reaction R01818. No gene is listed for this step.
(3) D-Mannose 1-phosphate => GDP-mannose. GTP + D-Mannose 1-phosphate <=> Diphosphate + GDP-mannose (R00885, EC 2.7.7.13). Catalysed by mannose-1-phosphate guanylyltransferase: rfbA (Cspa_c03670), manC (Cspa_c04300).

## Further reactions
  3-Deoxy-D-manno-octulosonate 8-phosphate => 3-Deoxy-D-manno-octulosonate. 3-Deoxy-D-manno-octulosonate 8-phosphate + H2O <=> 3-Deoxy-D-manno-octulosonate + Orthophosphate (R03350, EC 3.1.3.45). Catalysed by 3-deoxy-D-manno-octulosonate 8-phosphate phosphatase (KDO 8-P phosphatase): Cspa_c45490.
  UDP-N-acetyl-alpha-D-glucosamine <=> UDP-N-acetyl-D-mannosamine (R00420, EC 5.1.3.14). Catalysed by UDP-N-acetylglucosamine 2-epimerase (non-hydrolysing): wecB (Cspa_c06170).
  UDP-glucose <=> UDP-alpha-D-galactose (R00291, EC 5.1.3.2). Catalysed by UDP-glucose 4-epimerase: Cspa_c19760, galE1 (Cspa_c40170), galE2 (Cspa_c46550), galE3 (Cspa_c53510), Cspa_c54100.
  D-Glucose 1-phosphate => ADP-glucose. ATP + D-Glucose 1-phosphate <=> Diphosphate + ADP-glucose (R00948, EC 2.7.7.27). Catalysed by glucose-1-phosphate adenylyltransferase: glgD1 (Cspa_c48240), glgC1 (Cspa_c48250), glgD2 (Cspa_c55780), glgC2 (Cspa_c55790).
  alpha-D-Glucose 6-phosphate <=> D-Fructose 6-phosphate (R13199, EC 5.3.1.9). Catalysed by glucose-6-phosphate isomerase: pgi (Cspa_c04520).
  D-Fructose => D-Fructose 6-phosphate. ATP + D-Fructose <=> ADP + D-Fructose 6-phosphate (R00760, EC 2.7.1.4). Catalysed by fructokinase: Cspa_c17550, Cspa_c56590, Cspa_c57840.

## Modules complete in this genome
  UDP-Glc biosynthesis, Glc => UDP-Glc (M00549)
  UDP-Gal biosynthesis, Gal => UDP-Gal (M00554)
  dTDP-L-Rha biosynthesis, Glc-1P => dTDP-L-Rha (M00793)
  UDP-GlcNAc biosynthesis, prokaryotes, Fru-6P => UDP-GlcNAc (M00909)
  UDP-MurNAc biosynthesis, Fru-6P => UDP-MurNAc (M00995)
  dTDP-Qui3NAc biosynthesis, Glc-1P => dTDP-Qui3NAc (M01024)
